Biotin metabolism in an organism or community that the file does not name
Subsystem of iCHO3K_cho_generic_unblocked (LewisLabUCSD/iCHO3K), a genome-scale metabolic model of an organism or community that the file does not name. It holds 12 reactions and 2 genes.
The model file names no subsystems; reactions are grouped by the subsystem or pathway that their identifiers have in BiGG, VMH, KEGG or MetaCyc, so a group may be only a fragment of its pathway.

- biocyt c + h2o → biotin + l-lysinium(1+) in the nucleus. biotinidase (biotin), nuclear (EC 3.5.1.12), encoded by 100755324.
- biocyt c + h2o → biotin + l-lysinium(1+) in the extracellular space. biotinidase (biotin), extracellular (EC 3.5.1.12), encoded by 100755324.
- holocarboxylase (biotin covalent bound to lys residue of apoc) + h2o → apocarboxlase (no lys residue) + biocyt c in the cytosol. proteolysis of apoC-Lys-btn, no gene assigned.
- apocarboxlase (no lys residue) + l-lysinium(1+) → apocarboxylase (lys residue) + h2o + proton in the cytosol. Apocarboxylase formation, no gene assigned.
- apocarboxylase (lys residue) + biotinyl 5 amp c20h27n7o9ps → amp c10h12n5o7p + holocarboxylase (biotin covalent bound to lys residue of apoc) + proton in the cytosol. holocarboxylase synthestase (biotin protein ligase), encoded by 100752840.
- biocyt c + h2o → biotin + l-lysinium(1+) in the cytosol. biotinidase (biotin) (EC 3.5.1.12), encoded by 100755324.
- atp c10h12n5o13p3 + biotin + proton → biotinyl 5 amp c20h27n7o9ps + diphosphate in the cytosol. biotin-[acetyl-CoA-carboxylase] ligase (EC 6.2.1.11, 6.3.4.10, 6.3.4.11), encoded by 100752840.
- holocarboxylase (biotin covalent bound to lys residue of apoc) + h2o → apocarboxlase (no lys residue) + biocyt c in the mitochondrion. proteolysis of apoC-Lys-btn, mitochondrial, no gene assigned.
- apocarboxlase (no lys residue) + l-lysinium(1+) → apocarboxylase (lys residue) + h2o + proton in the mitochondrion. Apocarboxylase formation, mitochondrial, no gene assigned.
- apocarboxylase (lys residue) + biotinyl 5 amp c20h27n7o9ps → amp c10h12n5o7p + holocarboxylase (biotin covalent bound to lys residue of apoc) + proton in the mitochondrion. holocarboxylase synthestase (biotin protein ligase), mitochondrial, encoded by 100752840.
- biocyt c + h2o → biotin + l-lysinium(1+) in the mitochondrion. biotinidase (biotin), mitochondrial (EC 3.5.1.12), encoded by 100755324.
- atp c10h12n5o13p3 + biotin + proton → biotinyl 5 amp c20h27n7o9ps + diphosphate in the mitochondrion. biotin-[acetyl-CoA-carboxylase] ligase, mitochondrial (EC 6.2.1.11, 6.3.4.10, 6.3.4.11), encoded by 100752840.